model (opencobra/cobratoolbox): Exchange and demand reactions
Organism: an organism or community that the file does not name
20 reactions.

Boundary reactions, no compartment, leaves the system: ace; co2e; etohe; fore; fume; glyce; lacDe; lacLe; no2e; no3e; pyre; succe.

Boundary reactions, no compartment, enters the system: glcDe; nh4e; o2e; pie; so4e.

Boundary reactions, no compartment, both ways: he; h2oe.

Boundary reactions, no compartment, closed by default: co2e.